Gut microbiome atlas model msp_0280: One carbon pool by folate
Organism: Sutterella wadsworthensis 2 (metagenomic species pangenome msp_0280)
13 reactions.
The model file names no subsystems; reactions are grouped by the subsystem or pathway that their identifiers have in BiGG, VMH, KEGG or MetaCyc, so a group may be only a fragment of its pathway.

- NADH + H+ + Dihydrofolate => NAD + Tetrahydrofolate in the cytosol. 5,6,7,8-Tetrahydrofolate:NAD+ oxidoreductase (EC 1.5.1.3), no gene assigned.
- ATP + Formate + Tetrahydrofolate => ADP + Phosphate + 10-Formyltetrahydrofolate in the cytosol. Formate:tetrahydrofolate ligase (ADP-forming) (EC 3.5.4.9, 6.3.4.3), no gene assigned.
- H2O + 5-10-Methenyltetrahydrofolate <=> H+ + 10-Formyltetrahydrofolate in the cytosol. 5,10-Methenyltetrahydrofolate 5-hydrolase(decyclizing) (EC 3.5.4.9, 6.3.4.3), no gene assigned.
- 10-Formyltetrahydrofolate + L-Methionyl-tRNA => H+ + Tetrahydrofolate + N-Formylmethionyl-tRNA in the cytosol. 10-Formyltetrahydrofolate:L-methionyl-tRNA N-formyltransferase (EC 2.1.2.9), no gene assigned.
- 2 NADP + Tetrahydrofolate => 2 NADPH + 2 H+ + Folate in the cytosol. dihydrofolate reductase (EC 1.5.1.3), no gene assigned.
- 2 NAD + Tetrahydrofolate <=> 2 NADH + 2 H+ + Folate in the cytosol. 5,6,7,8-Tetrahydrofolate:NAD+ oxidoreductase (EC 1.5.1.3), no gene assigned.
- NADPH + H+ + Dihydrofolate => NADP + Tetrahydrofolate in the cytosol. 5,6,7,8-Tetrahydrofolate:NADP+ oxidoreductase (EC 1.5.1.3), no gene assigned.
- NADP + 5-10-Methylenetetrahydrofolate <=> NADPH + 5-10-Methenyltetrahydrofolate in the cytosol. 5,10-methylenetetrahydrofolate:NADP+ oxidoreductase (EC 1.5.1.5), no gene assigned.
- H2O + 5-10-Methenyltetrahydrofolate + GAR => 2 H+ + Tetrahydrofolate + N-Formyl-GAR in the cytosol. rxn03005 (EC 2.1.2.2), no gene assigned.
- NAD + Dihydrofolate => NADH + H+ + Folate in the cytosol. Dihydrofolate:NAD+ oxidoreductase (EC 1.5.1.3), no gene assigned.
- NADP + Dihydrofolate => NADPH + H+ + Folate in the cytosol. Dihydrofolate:NADP+ oxidoreductase (EC 1.5.1.3), no gene assigned.
- ATP + 5-Formyltetrahydrofolate => ADP + Phosphate + 5-10-Methenyltetrahydrofolate in the cytosol. 5-Formyltetrahydrofolate cyclo-ligase (ADP-forming) (EC 6.3.3.2), no gene assigned.
- NADH + H+ + 5-10-Methylenetetrahydrofolate => NAD + 5-Methyltetrahydrofolate in the cytosol. 5-methyltetrahydrofolate:NAD+ oxidoreductase (EC 1.5.1.20), no gene assigned.